One subsystem of Test_Vnatri (27410/group-assignment-2021-Group-69420-lycopene-production-in-S.cerevisiae), a genome-scale metabolic model of an organism or community that the file does not name: 3 reactions and 3 genes.
The model file names no subsystems; reactions are grouped by the subsystem or pathway that their identifiers have in BiGG, VMH, KEGG or MetaCyc, so a group may be only a fragment of its pathway.

1. Adenylate kinase
   CMP + CTP ⇌ 2 CDP  (cytosol)
   Genes: WP_014231127.1

2. Adenylate kinase
   CTP + DCMP ⇌ CDP + DCDP  (cytosol)
   Genes: WP_014231127.1

3. Sulfate adenylyltransferase, EC 2.7.7.4
   ATP + H+ + Sulfate → Adenosine 5'-phosphosulfate + Diphosphate  (cytosol)
   Genes: WP_020335738.1 and WP_201765966.1

Genes: WP_014231127.1, WP_020335738.1, WP_201765966.1

Subsystem: Nucleotides